Purine metabolism in Streptomyces griseus subsp. griseus (strain JCM 4626 / NBRC 13350)
Subsystem of Path2Models BMID000000140768, a genome-scale metabolic model of Streptomyces griseus subsp. griseus (strain JCM 4626 / NBRC 13350). It holds 92 reactions and 89 genes.
The model assigns no subsystems; reactions are grouped by the KEGG pathway of their KEGG reaction, so a group may be only a fragment of its pathway. Arrows are two-way because the pipeline did not curate directions.

1. ATP:pyruvate 2-O-phosphotransferase (MNXR4545_i), EC 2.7.1.40
   pyruvate + ATP ⇌ H(+) + ADP + phosphoenolpyruvate  (intracellular)
   Genes: SGR_2113 or SGR_5516 or SGR_4930 or SGR_6947

2. GTP:pyruvate 2-O-phosphotransferase (MNXR59149_i), EC 2.7.1.40
   H(+) + pyruvate + GTP ⇌ H(+) + GDP(2-) + phosphoenolpyruvate  (intracellular)
   Genes: SGR_2113 or SGR_5516 or SGR_4930

3. 2'-Deoxyguanosine 5'-diphosphate:oxidized-thioredoxin 2'-oxidoreductase (MNXR55888_i), EC 1.17.4.1
   thioredoxin + GDP(2-) ⇌ thioredoxin disulfide + H2O + dGDP  (intracellular)
   Genes: SGR_1715 or SGR_2299 or SGR_2300

4. ATP:dGMP phosphotransferase (MNXR55214_i), EC 2.7.4.12, 2.7.4.8
   dGDP + ADP ⇌ ATP + dGMP(2-)  (intracellular)
   Genes: SGR_6055

5. 2'-Deoxyguanosine 5'-monophosphate phosphohydrolase (MNXR3881_i), EC 3.1.3.2, 3.1.3.31, 3.1.3.5, 3.1.3.6, 3.6.1.11
   H2O + dGMP(2-) ⇌ 2'-deoxyguanosine + phosphate  (intracellular)
   Genes: SGR_3941 or SGR_6575

6. Deoxyguanosine:orthophosphate ribosyltransferase (MNXR4525_i), EC 2.4.2.1, 2.4.2.4
   guanine + 2-deoxy-alpha-D-ribose 1-phosphate(2-) ⇌ 2'-deoxyguanosine + phosphate  (intracellular)
   Genes: SGR_2626

7. dGTP triphosphohydrolase (MNXR3905_i), EC 3.1.5.1
   H2O + dGTP(3-) ⇌ H(+) + triphosphate(4-) + 2'-deoxyguanosine  (intracellular)
   Genes: SGR_5064

8. ATP:deoxyguanosine 5'-phosphotransferase (MNXR1527_i), EC 2.7.1.113, 2.7.1.74
   H(+) + dGMP(2-) + ADP ⇌ ATP + 2'-deoxyguanosine  (intracellular)
   Genes: SGR_3941 or SGR_6575

9. 2'-Deoxyguanosine 5'-triphosphate diphosphohydrolase (MNXR3894_i), EC 3.5.4.25, 3.6.1.-, 3.6.1.19, 3.6.1.23, 3.6.1.55, 3.6.1.56
   H2O + dGTP(3-) ⇌ H(+) + diphosphate(3-) + dGMP(2-)  (intracellular)
   Genes: SGR_4434 or SGR_4640

10. 5-phosphoribosylamine:diphosphate phospho-alpha-D-ribosyltransferase (glutamate-amidating) (MNXR55597_i), EC 2.4.2.14
   H2O + L-glutamine zwitterion + 5-phosphoribosyl diphosphate ⇌ diphosphate(3-) + 5-phosphonato-D-ribosylaminium(1-) + L-glutamate  (intracellular)
   Genes: SGR_3877

11. Xanthosine-5'-phosphate:L-glutamine amido-ligase (AMP-forming) (MNXR32727_i), EC 6.3.4.1, 6.3.5.2
   H2O + 5'-xanthylate(2-) + ATP + L-glutamine zwitterion ⇌ 2 H(+) + diphosphate(3-) + GMP(3-) + AMP + L-glutamate  (intracellular)
   Genes: SGR_2745

12. 5'-Phosphoribosylformylglycinamide:L-glutamine amido-ligase (ADP-forming) (MNXR55855_i), EC 6.3.5.3
   H2O + ATP + L-glutamine zwitterion + N(2)-formyl-N(1)-(5-phospho-D-ribosyl)glycinamide(2-) ⇌ H(+) + 2-(Formamido)-N1-(5-prime-phosphoribosyl)acetamidine + ADP + L-glutamate + phosphate  (intracellular)
   Genes: SGR_3869 or SGR_3870 or SGR_3871

13. 2-(Formamido)-N1-(5-phosphoribosyl)acetamidine cyclo-ligase (ADP-forming) (MNXR55853_i), EC 6.3.3.1
   H(+) + ATP + 2-(Formamido)-N1-(5-prime-phosphoribosyl)acetamidine ⇌ H(+) + 5-amino-1-(5-phosphonato-D-ribosyl)imidazol-3-ium + ADP + phosphate  (intracellular)
   Genes: SGR_3878

14. 5-amino-1-(5-phospho-D-ribosyl)imidazole:carbon-dioxide ligase (ADP-forming) (MNXR590_i), EC 6.3.4.18
   2 H(+) + 5-carboxylatoamino-1-(5-O-phosphonato-D-ribosyl)imidazole(3-) + ADP + phosphate ⇌ ATP + 5-amino-1-(5-phosphonato-D-ribosyl)imidazol-3-ium + bicarbonate  (intracellular)
   Genes: SGR_4477

15. Xanthosine-5'-phosphate:ammonia ligase (AMP-forming) (MNXR2788_i), EC 6.3.4.1, 6.3.5.2
   2 H(+) + diphosphate(3-) + GMP(3-) + AMP ⇌ NH4(+) + 5'-xanthylate(2-) + ATP  (intracellular)
   Genes: SGR_2745

16. Deoxyadenosine aminohydrolase (MNXR1403_i), EC 3.5.4.17, 3.5.4.4
   H(+) + H2O + 2'-deoxyadenosine ⇌ NH4(+) + 2'-deoxyinosine  (intracellular)
   Genes: SGR_1841 or SGR_2641 or SGR_2878 or SGR_4999

17. Deoxyinosine:orthophosphate ribosyltransferase (MNXR4527_i), EC 2.4.2.1, 2.4.2.4
   hypoxanthine + 2-deoxy-alpha-D-ribose 1-phosphate(2-) ⇌ phosphate + 2'-deoxyinosine  (intracellular)
   Genes: SGR_2626

18. Adenosine aminohydrolase (MNXR466_i), EC 3.5.4.4
   H(+) + H2O + adenosine ⇌ NH4(+) + inosine  (intracellular)
   Genes: SGR_1841 or SGR_2641 or SGR_2878 or SGR_4999

19. Inosine 5'-monophosphate phosphohydrolase (MNXR3873_i), EC 3.1.3.1, 3.1.3.31, 3.1.3.5
   inosine + phosphate ⇌ IMP(2-) + H2O  (intracellular)
   Genes: SGR_3941 or SGR_6575

20. IMP:L-aspartate ligase (GDP-forming) (MNXR54990_i), EC 6.3.4.4
   H(+) + IMP(2-) + L-aspartate(1-) + GTP ⇌ 2 H(+) + GDP(2-) + N(6)-(1,2-dicarboxylatoethyl)-AMP(4-) + phosphate  (intracellular)
   Genes: SGR_3404

21. N6-(1,2-dicarboxyethyl)AMP AMP-lyase (fumarate-forming) (MNXR514_i), EC 4.3.2.2
   AMP + fumarate(2-) ⇌ N(6)-(1,2-dicarboxylatoethyl)-AMP(4-)  (intracellular)
   Genes: SGR_6272

22. ATP:GMP phosphotransferase (MNXR55568_i), EC 2.7.4.8
   H(+) + GMP(3-) + ATP ⇌ GDP(2-) + ADP  (intracellular)
   Genes: SGR_6055

23. polyribonucleotide:phosphate guanylyltransferase (MNXR59154_i), EC 2.7.7.8
   A 3'-phosphopolynucleotide + phosphate ⇌ GDP(2-) + A 3'-phosphopolynucleotide  (intracellular)
   Genes: SGR_1783

24. polyribonucleotide:phosphate adenylyltransferase (MNXR59152_i), EC 2.7.7.8
   A 3'-phosphopolynucleotide + phosphate ⇌ A 3'-phosphopolynucleotide + ADP  (intracellular)
   Genes: SGR_1783

25. ATP:polynucleotide adenylyltransferase (MNXR59150_i), EC 2.7.7.19, 2.7.7.48, 2.7.7.6
   ATP + A 3'-phosphopolynucleotide ⇌ diphosphate(3-) + A 3'-phosphopolynucleotide  (intracellular)
   Genes: SGR_2807 or SGR_2868 or SGR_2869 or SGR_6056

26. GTP:RNA guanylyltransferase (DNA-directed) (MNXR59156_i), EC 2.7.7.48, 2.7.7.6
   A 3'-phosphopolynucleotide + GTP ⇌ diphosphate(3-) + A 3'-phosphopolynucleotide  (intracellular)
   Genes: SGR_2807 or SGR_2868 or SGR_2869 or SGR_6056

27. ATP diphosphate-lyase (cyclizing; 3',5'-cyclic-AMP-forming) (MNXR485_i), EC 4.6.1.1
   ATP ⇌ diphosphate(3-) + 3',5'-cyclic AMP(1-)  (intracellular)
   Genes: SGR_2614

28. Deoxyadenosine 5'-triphosphate:DNA deoxynucleotidyltransferase (DNA-directed) (MNXR14582_i), EC 2.7.7.7
   diphosphate(3-) + DNA ⇌ dATP + DNA  (intracellular)
   Genes: SGR_1422 or SGR_3299 or SGR_3397 or SGR_3701 or SGR_3858 or SGR_4064 or SGR_4982 or SGR_5440 or SGR_5527 or SGR_5666

29. ATP:dADP phosphotransferase (MNXR55765_i), EC 2.7.4.6
   ATP + dADP ⇌ dATP + ADP  (intracellular)
   Genes: SGR_4930 or SGR_2113 or SGR_5516

30. dATP:pyruvate 2-O-phosphotransferase (MNXR59224_i), EC 2.7.1.40
   pyruvate + dATP ⇌ H(+) + dADP + phosphoenolpyruvate  (intracellular)
   Genes: SGR_2113 or SGR_5516 or SGR_4930

31. 2'-Deoxyadenosine 5'-diphosphate:oxidized-thioredoxin 2'-oxidoreductase (MNXR55886_i), EC 1.17.4.1
   thioredoxin + ADP ⇌ thioredoxin disulfide + H2O + dADP  (intracellular)
   Genes: SGR_1715 or SGR_2299 or SGR_2300

32. ATP:dAMP phosphotransferase (MNXR55198_i), EC 2.7.4.11, 2.7.4.3
   dADP + ADP ⇌ ATP + dAMP  (intracellular)
   Genes: SGR_2813

33. 2'-Deoxyadenosine 5'-monophosphate phosphohydrolase (MNXR3879_i), EC 3.1.3.5
   H2O + dAMP ⇌ 2'-deoxyadenosine + phosphate  (intracellular)
   Genes: SGR_3941 or SGR_6575

34. Deoxyadenosine:orthophosphate ribosyltransferase (MNXR4523_i), EC 2.4.2.1, 2.4.2.4
   adenine + 2-deoxy-alpha-D-ribose 1-phosphate(2-) ⇌ 2'-deoxyadenosine + phosphate  (intracellular)
   Genes: SGR_2626

35. ATP:deoxyadenosine 5'-phosphotransferase (MNXR1405_i), EC 2.7.1.74, 2.7.1.76
   H(+) + dAMP + ADP ⇌ ATP + 2'-deoxyadenosine  (intracellular)
   Genes: SGR_3941 or SGR_6575

36. dGTP:pyruvate 2-O-phosphotransferase (MNXR59293_i), EC 2.7.1.40
   pyruvate + dGTP(3-) ⇌ H(+) + dGDP + phosphoenolpyruvate  (intracellular)
   Genes: SGR_2113 or SGR_5516 or SGR_4930

37. ATP:dGDP phosphotransferase (MNXR55762_i), EC 2.7.4.6
   H(+) + ATP + dGDP ⇌ dGTP(3-) + ADP  (intracellular)
   Genes: SGR_4930 or SGR_2113 or SGR_5516

38. Deoxyguanosine 5'-triphosphate:DNA deoxynucleotidyltransferase (DNA-directed) (MNXR14583_i), EC 2.7.7.7
   diphosphate(3-) + DNA ⇌ dGTP(3-) + DNA  (intracellular)
   Genes: SGR_1422 or SGR_3299 or SGR_3397 or SGR_3701 or SGR_3858 or SGR_4064 or SGR_4982 or SGR_5440 or SGR_5527 or SGR_5666

39. AMP:diphosphate phospho-D-ribosyltransferase (MNXR54984_i), EC 2.4.2.7, 2.4.2.8
   adenine + 5-phosphoribosyl diphosphate ⇌ diphosphate(3-) + AMP  (intracellular)
   Genes: SGR_6021

40. IMP:diphosphate phospho-D-ribosyltransferase (MNXR55640_i), EC 2.4.2.8
   hypoxanthine + 5-phosphoribosyl diphosphate ⇌ diphosphate(3-) + IMP(2-)  (intracellular)
   Genes: SGR_4087

41. IMP:NAD+ oxidoreductase (MNXR3100_i), EC 1.1.1.205
   H(+) + NADH(2-) + 5'-xanthylate(2-) ⇌ IMP(2-) + H2O + NAD(+)  (intracellular)
   Genes: SGR_2756 or SGR_2757 or SGR_6066

42. Inosine 5'-triphosphate pyrophosphohydrolase (MNXR3904_i), EC 3.6.1.-, 3.6.1.19, 3.6.1.8
   H2O + ITP(3-) ⇌ H(+) + diphosphate(3-) + IMP(2-)  (intracellular)
   Genes: SGR_4434 or SGR_4640

43. IMP 1,2-hydrolase (decyclizing) (MNXR3099_i), EC 2.1.2.3, 3.5.4.10
   IMP(2-) + H2O ⇌ 5-formamido-1-(5-phospho-D-ribosyl)imidazole-4-carboxamide(2-)  (intracellular)
   Genes: SGR_2717

44. 10-Formyltetrahydrofolate:5'-phosphoribosyl-5-amino-4-imidazolecarboxamide formyltransferase (MNXR588_i), EC 2.1.2.3
   10-formyltetrahydrofolate(2-) + 5-amino-1-(5-phospho-D-ribosyl)imidazole-4-carboxamide(2-) ⇌ 5-formamido-1-(5-phospho-D-ribosyl)imidazole-4-carboxamide(2-) + (6S)-5,6,7,8-tetrahydrofolate  (intracellular)
   Genes: SGR_2717 or SGR_2718

45. 5-formaminoimidazole-4-carboxamide-1-beta-D-ribofuranosyl 5'-monophosphate synthetase (MNXR589_i), EC 6.3.4.-
   ATP + 5-amino-1-(5-phospho-D-ribosyl)imidazole-4-carboxamide(2-) + formate ⇌ 5-formamido-1-(5-phospho-D-ribosyl)imidazole-4-carboxamide(2-) + ADP + phosphate  (intracellular)
   Genes: SGR_2717

46. 10-Formyltetrahydrofolate:5'-phosphoribosylglycinamide formyltransferase (MNXR2551_i), EC 2.1.2.2
   H(+) + N(2)-formyl-N(1)-(5-phospho-D-ribosyl)glycinamide(2-) + (6S)-5,6,7,8-tetrahydrofolate ⇌ 10-formyltetrahydrofolate(2-) + N(1)-(5-phospho-D-ribosyl)glycinamide(1-)  (intracellular)
   Genes: SGR_2718 or SGR_2717

47. 5-Phospho-D-ribosylamine:glycine ligase (ADP-forming) (MNXR4421_i), EC 6.3.4.13
   H(+) + N(1)-(5-phospho-D-ribosyl)glycinamide(1-) + ADP + phosphate ⇌ glycine + ATP + 5-phosphonato-D-ribosylaminium(1-)  (intracellular)
   Genes: SGR_3859

48. 5'-Inosinate phosphoribohydrolase (MNXR56494_i), EC 3.2.2.12
   hypoxanthine + D-ribose 5-phosphate ⇌ IMP(2-) + H2O  (intracellular)
   Genes: SGR_4087

49. XMP:pyrophosphate phosphoribosyltransferase (MNXR56050_i), EC 2.4.2.22, 2.4.2.8
   9H-xanthine + 5-phosphoribosyl diphosphate ⇌ diphosphate(3-) + 5'-xanthylate(2-)  (intracellular)
   Genes: SGR_4087

50. GMP:diphosphate 5-phospho-alpha-D-ribosyltransferase (MNXR55611_i), EC 2.4.2.22, 2.4.2.7, 2.4.2.8
   guanine + 5-phosphoribosyl diphosphate ⇌ diphosphate(3-) + GMP(3-)  (intracellular)
   Genes: SGR_4087 or SGR_6021

51. Guanosine 5'-monophosphate phosphohydrolase (MNXR3882_i), EC 3.1.3.1, 3.1.3.2, 3.1.3.25, 3.1.3.31, 3.1.3.5, 3.1.3.6, 3.6.1.11
   guanosine + phosphate ⇌ GMP(3-) + H2O  (intracellular)
   Genes: SGR_3941 or SGR_6575

52. GTP diphosphohydrolase (diphosphate-forming) (MNXR3897_i), EC 3.5.4.25, 3.6.1.19, 3.6.1.55, 3.6.1.8, 3.6.1.9
   H2O + GTP ⇌ H(+) + diphosphate(3-) + GMP(3-)  (intracellular)
   Genes: SGR_4434 or SGR_4640

53. ATP:sulfate adenylyltransferase (MNXR4764_i), EC 2.7.7.4
   H(+) + ATP + sulfate ⇌ diphosphate(3-) + adenosine 5'-phosphosulfate  (intracellular)
   Genes: SGR_1395 or SGR_1396

54. ATP:adenylylsulfate 3'-phosphotransferase (MNXR513_i), EC 2.7.1.25
   H(+) + 3'-phosphoadenosine-5'-phosphosulfate + ADP ⇌ adenosine 5'-phosphosulfate + ATP  (intracellular)
   Genes: SGR_1394

55. XTP pyrophosphohydrolase (MNXR3896_i), EC 3.6.1.-, 3.6.1.19
   H(+) + diphosphate(3-) + 5'-xanthylate(2-) ⇌ XTP(3-) + H2O  (intracellular)
   Genes: SGR_4434 or SGR_4640

56. 2'-Deoxyinosine-5'-triphosphate pyrophosphohydrolase (MNXR55792_i), EC 3.6.1.-, 3.6.1.19
   dITP + H2O ⇌ H(+) + diphosphate(3-) + dIMP  (intracellular)
   Genes: SGR_4434 or SGR_4640

57. GTP diphosphate-lyase (cyclizing; 3',5'-cyclic-GMP-forming) (MNXR2843_i), EC 4.6.1.1, 4.6.1.2
   diphosphate(3-) + 3',5'-cyclic GMP(1-) ⇌ GTP  (intracellular)
   Genes: SGR_2614

58. 1-(5'-Phosphoribosyl)-5-amino-4-imidazolecarboxamide:pyrophosphate phosphoribosyltransferase (MNXR54985_i), EC 2.4.2.7
   5-phosphoribosyl diphosphate + 5-amino-4-imidazolecarboxyamide ⇌ diphosphate(3-) + 5-amino-1-(5-phospho-D-ribosyl)imidazole-4-carboxamide(2-)  (intracellular)
   Genes: SGR_6021

59. 1-(5'-Phosphoribosyl)-5-amino-4-(N-succinocarboxamide)-imidazole AMP-lyase (MNXR515_i), EC 4.3.2.2
   (2S)-2-[5-amino-1-(5-O-phosphonato-beta-D-ribosyl)imidazole-4-carboxamido]succinate ⇌ 5-amino-1-(5-phospho-D-ribosyl)imidazole-4-carboxamide(2-) + fumarate(2-)  (intracellular)
   Genes: SGR_6272

60. Xanthosine 5'-phosphate phosphohydrolase (MNXR3872_i), EC 3.1.3.5
   H2O + 5'-xanthylate(2-) ⇌ xanthosine + phosphate  (intracellular)
   Genes: SGR_3941 or SGR_6575

61. Xanthosine:orthophosphate ribosyltransferase (MNXR4528_i), EC 2.4.2.-, 2.4.2.1
   9H-xanthine + alpha-D-ribose 1-phosphate(2-) ⇌ xanthosine + phosphate  (intracellular)
   Genes: SGR_2626

62. hypoxanthine:NAD+ oxidoreductase (MNXR3054_i), EC 1.1.1.204, 1.17.1.4
   H2O + hypoxanthine + NAD(+) ⇌ H(+) + NADH(2-) + 9H-xanthine  (intracellular)
   Genes: SGR_5077 or SGR_5078 or SGR_6436 or SGR_6437 or SGR_6438 or SGR_6758 or SGR_6759 or SGR_6760

63. xanthine:NAD+ oxidoreductase (MNXR5348_i), EC 1.1.1.204, 1.17.1.4
   H(+) + NADH(2-) + 7,9-dihydro-1H-purine-2,6,8(3H)-trione ⇌ 9H-xanthine + H2O + NAD(+)  (intracellular)
   Genes: SGR_5077 or SGR_5078 or SGR_6436 or SGR_6437 or SGR_6438 or SGR_6758 or SGR_6759 or SGR_6760

64. urate,NADH:oxygen oxidoreductase (5-hydroxyisourate forming) (MNXR8992_i), EC 1.14.13.113
   H(+) + NADH(2-) + dioxygen + 7,9-dihydro-1H-purine-2,6,8(3H)-trione ⇌ 5-hydroxyisouric acid + H2O + NAD(+)  (intracellular)
   Genes: SGR_1309

65. Urate:oxygen oxidoreductase (MNXR7357_i), EC 1.7.3.3
   H2O + dioxygen + 7,9-dihydro-1H-purine-2,6,8(3H)-trione ⇌ 5-hydroxyisouric acid + hydrogen peroxide  (intracellular)
   Genes: SGR_1309

66. 5-hydroxyisourate amidohydrolase (MNXR8375_i), EC 3.5.2.17
   H(+) + 5-hydroxy-2-oxo-4-ureido-2,5-dihydro-1H-imidazole-5-carboxylate ⇌ 5-hydroxyisouric acid + H2O  (intracellular)
   Genes: SGR_1310

67. Hypoxanthine:oxygen oxidoreductase (MNXR5351_i), EC 1.17.1.4, 1.17.3.2, 1.2.3.11
   H2O + hypoxanthine + dioxygen ⇌ 9H-xanthine + hydrogen peroxide  (intracellular)
   Genes: SGR_5077 or SGR_5078 or SGR_6436 or SGR_6437 or SGR_6438 or SGR_6758 or SGR_6759 or SGR_6760

68. Xanthine:oxygen oxidoreductase (MNXR5352_i), EC 1.17.3.2
   hydrogen peroxide + 7,9-dihydro-1H-purine-2,6,8(3H)-trione ⇌ 9H-xanthine + H2O + dioxygen  (intracellular)
   Genes: SGR_5077 or SGR_5078 or SGR_6436 or SGR_6437 or SGR_6438 or SGR_6758 or SGR_6759 or SGR_6760

69. ATP:GDP phosphotransferase (MNXR55757_i), EC 2.7.4.6, 2.7.4.8
   H(+) + GTP + ADP ⇌ ATP + GDP(2-)  (intracellular)
   Genes: SGR_4930 or SGR_2113 or SGR_5516

70. inosine:phosphate alpha-D-ribosyltransferase (MNXR4526_i), EC 2.4.2.1, 2.4.2.15, 2.4.2.44
   hypoxanthine + alpha-D-ribose 1-phosphate(2-) ⇌ inosine + phosphate  (intracellular)
   Genes: SGR_2626

71. Urea amidohydrolase (MNXR5297_i), EC 3.5.1.5
   2 H(+) + urea + H2O ⇌ CO(2) + 2 NH4(+)  (intracellular)
   Genes: SGR_236 or SGR_237 or SGR_238 or SGR_6295 or SGR_6296 or SGR_6297 or SGR_846 or SGR_847 or SGR_849

72. 2-oxo-4-hydroxy-4-carboxy-5-ureidoimidazoline decarboxylase (MNXR60197_i), EC 4.1.1.-, 4.1.1.n1
   H(+) + 5-hydroxy-2-oxo-4-ureido-2,5-dihydro-1H-imidazole-5-carboxylate ⇌ CO(2) + Allantoin  (intracellular)
   Genes: SGR_1311

73. Allantoin amidohydrolase (MNXR55024_i), EC 3.5.2.5
   H2O + Allantoin ⇌ H(+) + allantoate  (intracellular)
   Genes: SGR_1289

74. Allantoate amidinohydrolase (MNXR665_i), EC 3.5.3.4
   H2O + allantoate ⇌ urea + (-)-ureidoglycolate  (intracellular)
   Genes: SGR_1288 or SGR_4882

75. ATP:D-ribose-5-phosphate diphosphotransferase (MNXR55861_i), EC 2.7.6.1
   H(+) + AMP + 5-phosphoribosyl diphosphate ⇌ ATP + D-ribose 5-phosphate  (intracellular)
   Genes: SGR_4383

76. D-Ribose 1,5-phosphomutase (MNXR55844_i), EC 5.4.2.2, 5.4.2.7
   alpha-D-ribose 1-phosphate(2-) ⇌ D-ribose 5-phosphate  (intracellular)
   Genes: SGR_6728

77. ADP-ribose ribophosphohydrolase (MNXR54983_i), EC 3.6.1.-, 3.6.1.13, 3.6.1.21, 3.6.1.53
   H2O + ADP-D-ribose ⇌ 2 H(+) + AMP + D-ribose 5-phosphate  (intracellular)
   Genes: SGR_5722

78. 1-(5-Phosphoribosyl)-5-amino-4-carboxyimidazole:L-aspartate ligase (ADP-forming) (MNXR4425_i), EC 6.3.2.6
   H(+) + (2S)-2-[5-amino-1-(5-O-phosphonato-beta-D-ribosyl)imidazole-4-carboxamido]succinate + ADP + phosphate ⇌ ATP + L-aspartate(1-) + 5-amino-1-(5-phosphonato-D-ribosyl)imidazole-4-carboxylate  (intracellular)
   Genes: SGR_3862

79. 5-carboxyamino-1-(5-phospho-D-ribosyl)imidazole carboxymutase (MNXR591_i), EC 5.4.99.18
   5-amino-1-(5-phosphonato-D-ribosyl)imidazole-4-carboxylate ⇌ 5-carboxylatoamino-1-(5-O-phosphonato-D-ribosyl)imidazole(3-)  (intracellular)
   Genes: SGR_4478

80. ATP:ADP phosphatransferase (MNXR883_i), EC 2.4.2.12, 2.7.4.6, 3.6.4.10
   ATP + ADP ⇌ ATP + ADP  (intracellular)
   Genes: SGR_4930 or SGR_2113 or SGR_5516

81. ATP:AMP phosphotransferase (MNXR479_i), EC 2.7.4.3
   AMP + ATP ⇌ 2 ADP  (intracellular)
   Genes: SGR_2813

82. ATP:adenosine 5'-phosphotransferase (MNXR486_i), EC 2.7.1.20, 2.7.1.74
   H(+) + AMP + ADP ⇌ adenosine + ATP  (intracellular)
   Genes: SGR_5350 or SGR_3941 or SGR_6575

83. Adenosine 5'-monophosphate phosphohydrolase (MNXR3880_i), EC 3.1.3.1, 3.1.3.2, 3.1.3.31, 3.1.3.5, 3.1.3.6, 3.6.1.11, 3.6.1.5, 3.6.1.9
   adenosine + phosphate ⇌ AMP + H2O  (intracellular)
   Genes: SGR_3941 or SGR_6575 or SGR_5350

84. Adenosine:phosphate alpha-D-ribosyltransferase (MNXR4522_i), EC 2.4.2.1, 2.4.2.28
   adenosine + phosphate ⇌ adenine + alpha-D-ribose 1-phosphate(2-)  (intracellular)
   Genes: SGR_2626

85. Adenosine ribohydrolase (MNXR56080_i), EC 3.2.2.1, 3.2.2.7, 3.2.2.8
   H2O + adenosine ⇌ adenine + beta-D-ribose  (intracellular)
   Genes: SGR_2626

86. guanosine:phosphate alpha-D-ribosyltransferase (MNXR4524_i), EC 2.4.2.1, 2.4.2.15
   guanine + alpha-D-ribose 1-phosphate(2-) ⇌ guanosine + phosphate  (intracellular)
   Genes: SGR_2626

87. ATP:IDP phosphotransferase (MNXR55766_i), EC 2.7.4.6
   H(+) + ATP + IDP ⇌ ITP(3-) + ADP  (intracellular)
   Genes: SGR_4930

88. guanosine 3'-diphosphate 5'-triphosphate 5'-phosphohydrolase (MNXR55609_i), EC 3.6.1.11, 3.6.1.40
   2 H(+) + guanosine 3',5'-bis(diphosphate) + phosphate ⇌ H(+) + guanosine 3'-diphosphate 5'-triphosphate + H2O  (intracellular)
   Genes: SGR_4132 or SGR_4442

89. ATP:GTP 3'-diphosphotransferase (MNXR55610_i), EC 2.7.6.5
   H(+) + AMP + guanosine 3'-diphosphate 5'-triphosphate ⇌ ATP + GTP  (intracellular)
   Genes: SGR_1726 or SGR_6022

90. 2',3'-Cyclic GMP 3'-nucleotidohydrolase (MNXR37_i), EC 3.1.4.16
   H2O + 2',3'-cyclic GMP ⇌ H(+) + 3'-GMP  (intracellular)
   Genes: SGR_5514

91. 2',3'-Cyclic AMP 3'-nucleotidohydrolase (MNXR36_i), EC 3.1.4.16
   H2O + 2',3'-cyclic AMP ⇌ H(+) + 3'-AMP  (intracellular)
   Genes: SGR_5514

92. ATP:dIDP phosphotransferase (MNXR55758_i), EC 2.7.4.6
   dIDP + ATP ⇌ dITP + ADP  (intracellular)
   Genes: SGR_4930